One subsystem of AGORA2 Leptotrichia wadei DSM 19758, a genome-scale metabolic model of Leptotrichia wadei DSM 19758, version 2.01: 4 reactions and 4 genes.
Reactions are grouped by the subsystem they have in other AGORA2 strains.

1. D-Fructose 1-Phosphate D-Glyceraldehyde-3-Phosphate-Lyase, EC 4.1.2.13
   D-Fructose 1-phosphate <=> Dihydroxyacetone phosphate + D-Glyceraldehyde  (cytoplasm)
   Genes: B055_RS0103110

2. Hexokinase (D-Fructose:ATP), EC 2.7.1.1, 2.7.1.4
   ATP + D-Fructose => ADP + D-Fructose 6-phosphate + H+  (cytoplasm)
   Genes: B055_RS0111215

3. Mannose-6-Phosphate Isomerase, EC 5.3.1.8
   D-Mannose 6-phosphate <=> D-Fructose 6-phosphate  (cytoplasm)
   Genes: B055_RS0109460

4. Mannose-1-Phosphate Guanylyltransferase (GDP), EC 2.7.7.22
   GDP + H+ + D-Mannose 1-phosphate => GDP-alpha-D-mannose(2-) + phosphate  (cytoplasm)
   Genes: B055_RS0110690

Genes: B055_RS0103110, B055_RS0111215, B055_RS0110690, B055_RS0109460

Subsystem: Fructose and mannose metabolism